# Cardiolipin Biosynthesis CL(a-13:0/i-13:0/i-21:0/i-21:0)[rac] (SMP0557008, PW588584)

Organism: Bos taurus
Category: Metabolite Pathway / Metabolic
Propagated by homology from SMP0380016

## Summary
Cardiolipin (CL) is an important component of the inner mitochondrial membrane where it constitutes about 20% of the total lipid composition. It is essential for the optimal function of numerous enzymes that are involved in mitochondrial energy metabolism (Wikipedia). Cardiolipin biosynthesis occurs mainly in the mitochondria, but there also exists an alternative synthesis route for CDP-diacylglycerol that takes place in the endoplasmic reticulum. This second route may supplement this pathway. All membrane-localized enzymes are coloured dark green in the image. First, dihydroxyacetone phosphate (or glycerone phosphate) from glycolysis is used by the cytosolic enzyme glycerol-3-phosphate dehydrogenase [NAD(+)] to synthesize sn-glycerol 3-phosphate. Second, the mitochondrial outer membrane enzyme glycerol-3-phosphate acyltransferase esterifies an acyl-group to the sn-1 position of sn-glycerol 3-phosphate to form 1-acyl-sn-glycerol 3-phosphate (lysophosphatidic acid or LPA). Third, the enzyme 1-acyl-sn-glycerol-3-phosphate acyltransferase converts LPA into phosphatidic acid (PA or 1,2-diacyl-sn-glycerol 3-phosphate) by esterifying an acyl-group to the sn-2 position of the glycerol backbone. PA is then transferred to the inner mitochondrial membrane to continue cardiolipin synthesis. Fourth, magnesium-dependent phosphatidate cytidylyltransferase catalyzes the conversion of PA into CDP-diacylglycerol. Fifth, CDP-diacylglycerol--glycerol-3-phosphate 3-phosphatidyltransferase synthesizes phosphatidylglycerophosphate (PGP). Sixth, phosphatidylglycerophosphatase and protein-tyrosine phosphatase dephosphorylates PGP to form phosphatidylglycerol (PG). Last, cardiolipin synthase catalyzes the synthesis of cardiolipin by transferring a phosphatidyl group from a second CDP-diacylglycerol to PG. It requires a divalent metal cation cofactor.

## Proteins
Glycerol-3-phosphate dehydrogenase [NAD(+)], cytoplasmic (GPD1, Q5EA88); Glycerol-3-phosphate dehydrogenase [NAD(+)], cytoplasmic (GPD1, Q2HJE6); Phosphatidate cytidylyltransferase 2 (CDS2, A0JNC1); CDP-diacylglycerol--glycerol-3-phosphate 3-phosphatidyltransferase, mitochondrial (PGS1, Q2KJ28); Glycerol-3-phosphate acyltransferase; 1-Acyl-sn-glycerol-3-phosphate acyltransferase epsilon; Phosphatidylglycerophosphatase and protein-tyrosine phosphatase 1; Cardiolipin synthase

## Genes in the diagram
GPAM, AGPAT4, PTPMT1, CRLS1

## Metabolites
Anteisotridecanoyl-CoA; CDP-DG(a-13:0/i-13:0); CDP-DG(i-21:0/i-21:0); Coenzyme A; Cytidine monophosphate; Cytidine triphosphate; Dihydroxyacetone phosphate; Glycerol 3-phosphate; Hydrogen Ion; Isotridecanoyl-CoA; LysoPA(a-13:0/0:0); NAD; NADH; PA(a-13:0/i-13:0); PG(16:0/16:0); PGP(a-13:0/i-13:0); Phosphate; Pyrophosphate; Water

## Reactions among these elements
1. Dihydroxyacetone phosphate + NADH => Glycerol 3-phosphate + NAD; catalysed by Glycerol-3-phosphate dehydrogenase [NAD(+)], cytoplasmic (GPD1)
2. Anteisotridecanoyl-CoA + Glycerol 3-phosphate => Coenzyme A + LysoPA(a-13:0/0:0); catalysed by Glycerol-3-phosphate acyltransferase
3. LysoPA(a-13:0/0:0) + Isotridecanoyl-CoA => PA(a-13:0/i-13:0) + Coenzyme A; catalysed by 1-Acyl-sn-glycerol-3-phosphate acyltransferase epsilon
4. Cytidine triphosphate + PA(a-13:0/i-13:0) => Pyrophosphate + CDP-DG(a-13:0/i-13:0); catalysed by Phosphatidate cytidylyltransferase 2
5. CDP-DG(a-13:0/i-13:0) + Glycerol 3-phosphate => PGP(a-13:0/i-13:0) + Cytidine monophosphate; catalysed by CDP-diacylglycerol--glycerol-3-phosphate 3-phosphatidyltransferase, mitochondrial

## References
PMID 16305752, PMID 16276094, PMID 19393038